# Cardiolipin Biosynthesis CL(a-13:0/i-19:0/a-21:0/a-21:0) (SMP0047589, PW048495)

Organism: Homo sapiens
Category: Disease

## Description
Cardiolipin (CL) is an important component of the inner mitochondrial membrane where it constitutes about 20% of the total lipid composition. It is essential for the optimal function of numerous enzymes that are involved in mitochondrial energy metabolism. (Wikipedia) Cardiolipin biosynthesis occurs mainly in the mitochondria, but there also exists an alternative synthesis route for CDP-diacylglycerol that takes place in the endoplasmic reticulum. This second route may supplement this pathway. All membrane-localized enzymes are coloured dark green in the image. First, dihydroxyacetone phosphate (or glycerone phosphate) from glycolysis is used by the cytosolic enzyme glycerol-3-phosphate dehydrogenase [NAD(+)] to synthesize sn-glycerol 3-phosphate. Second, the mitochondrial outer membrane enzyme glycerol-3-phosphate acyltransferase esterifies an acyl-group to the sn-1 position of sn-glycerol 3-phosphate to form 1-acyl-sn-glycerol 3-phosphate (lysophosphatidic acid or LPA). Third, the enzyme 1-acyl-sn-glycerol-3-phosphate acyltransferase converts LPA into phosphatidic acid (PA or 1,2-diacyl-sn-glycerol 3-phosphate) by esterifying an acyl-group to the sn-2 position of the glycerol backbone. PA is then transferred to the inner mitochondrial membrane to continue cardiolipin synthesis. Fourth, magnesium-dependent phosphatidate cytidylyltransferase catalyzes the conversion of PA into CDP-diacylglycerol. Fifth, CDP-diacylglycerol--glycerol-3-phosphate 3-phosphatidyltransferase synthesizes phosphatidylglycerophosphate (PGP). Sixth, phosphatidylglycerophosphatase and protein-tyrosine phosphatase dephosphorylates PGP to form phosphatidylglycerol (PG). Last, cardiolipin synthase catalyzes the synthesis of cardiolipin by transferring a phosphatidyl group from a second CDP-diacylglycerol to PG. It requires a divalent metal cation cofactor. Newly synthesized cardiolipins undergo remodeling, a process carried out by the enzyme tafazzin. A mutated tafazzin gene disrupts this post-synthetic remodeling and causes Barth syndrome (BTHS), an X-linked human disease (PMID: 16973164). BTHS patients seem to lack acyl specificity and consequently, many potential cardiolipin species can exist (PMID: 16226238).

## Reactions and transport
1. NADH + Dihydroxyacetone phosphate + Hydrogen Ion => NAD + Glycerol 3-phosphate; catalyst: Glycerol-3-phosphate dehydrogenase [NAD(+)], cytoplasmic (GPD1)
2. Anteisotridecanoyl-CoA + Glycerol 3-phosphate => Coenzyme A + LPA(a-13:0/0:0); catalyst: Glycerol-3-phosphate acyltransferase 1, mitochondrial (GPAM)
3. LPA(a-13:0/0:0) + Isononadecanoyl-CoA => Coenzyme A + PA(a-13:0/i-19:0); catalyst: 1-acyl-sn-glycerol-3-phosphate acyltransferase epsilon (AGPAT5)
4. Cytidine triphosphate + PA(a-13:0/i-19:0) => CDP-DG(a-13:0/i-19:0) + Pyrophosphate; catalyst: Phosphatidate cytidylyltransferase 2 (CDS2); EC 2.7.7.41
5. CDP-DG(a-13:0/i-19:0) + Glycerol 3-phosphate => Cytidine monophosphate + PGP(a-13:0/i-19:0); catalyst: CDP-diacylglycerol--glycerol-3-phosphate 3-phosphatidyltransferase, mitochondrial (PGS1); EC 2.7.8.5
6. Water + PGP(a-13:0/i-19:0) => PG(a-13:0/i-19:0) + Phosphate; catalyst: Phosphatidylglycerophosphatase and protein-tyrosine phosphatase 1 (PTPMT1)
7. PG(a-13:0/i-19:0) + CDP-DG(a-21:0/a-21:0) => Cytidine monophosphate + CL(a-13:0/i-19:0/a-21:0/a-21:0); catalyst: Cardiolipin synthase (CRLS1)

## Linked pathways
Glycolysis via Dihydroxyacetone phosphate

## Proteins
Phosphatidate cytidylyltransferase 2 (CDS2, O95674); Cardiolipin synthase (CRLS1, Q9UJA2); CDP-diacylglycerol--glycerol-3-phosphate 3-phosphatidyltransferase, mitochondrial (PGS1, Q32NB8); Glycerol-3-phosphate acyltransferase 1, mitochondrial (GPAM, Q9HCL2); Glycerol-3-phosphate dehydrogenase [NAD(+)], cytoplasmic (GPD1, P21695); Phosphatidylglycerophosphatase and protein-tyrosine phosphatase 1 (PTPMT1, Q8WUK0); 1-acyl-sn-glycerol-3-phosphate acyltransferase epsilon (AGPAT5, Q9NUQ2)

## Metabolites
Anteisotridecanoyl-CoA; CDP-DG(a-13:0/i-19:0); CDP-DG(a-21:0/a-21:0); CL(a-13:0/i-19:0/a-21:0/a-21:0); Coenzyme A; Cytidine monophosphate; Cytidine triphosphate; Dihydroxyacetone phosphate; Glycerol 3-phosphate; Hydrogen Ion; Isononadecanoyl-CoA; LPA(a-13:0/0:0); NAD; NADH; PA(a-13:0/i-19:0); PG(a-13:0/i-19:0); PGP(a-13:0/i-19:0); Phosphate; Pyrophosphate; Water

## References
PMID 16678169, PMID 21173190, PMID 22409430, PMID 18238778, PMID 16460752, PMID 24549054, PMID 7772607, PMID 14702039, PMID 17974005